Lysine biosynthesis in Clostridium sp. CAG:138
Subsystem of 1262775.0 (lanl/friendlyNets), a genome-scale metabolic model of Clostridium sp. CAG:138. It holds 5 reactions and 4 genes.
The model file names no subsystems; reactions are grouped by the subsystem or pathway that their identifiers have in BiGG, VMH, KEGG or MetaCyc, so a group may be only a fragment of its pathway.

- N-Succinyl-L-2,6-diaminopimelate + H2O <=> Succinate + LL-2,6-Diaminopimelate in the cytosol. N-Succinyl-LL-2,6-diaminoheptanedioate amidohydrolase (EC 3.5.1.18), encoded by CDA51341.1.
- LL-2,6-Diaminopimelate <=> meso-2,6-Diaminopimelate in the cytosol. LL-2,6-Diaminoheptanedioate 2-epimerase (EC 5.1.1.7), encoded by CDA50997.1.
- UDP-N-acetylmuramoyl-L-alanyl-D-glutamate + ATP + meso-2,6-Diaminopimelate => UDP-N-acetylmuramoyl-L-alanyl-D-gamma-glutamyl-meso-2-6-diaminopimelate + ADP + Phosphate + H+ in the cytosol. UDP-N-acetylmuramoyl-L-alanyl-D-glutamate:(L)-meso-2,6-diaminoheptanedioate gamma-ligase (ADP-forming) (EC 6.3.2.13), encoded by CDA52898.1.
- ATP + Ala-Ala + UDP-N-acetylmuramoyl-L-alanyl-D-gamma-glutamyl-meso-2-6-diaminopimelate => ADP + Phosphate + H+ + UDP-N-acetylmuramoyl-L-alanyl-D-glutamyl-6-carboxy-L-lysyl-D-alanyl- D-alanine in the cytosol. UDP-N-acetylmuramoyl-L-alanyl-D-glutamyl-meso-2,6-diaminoheptanedioate:D-alanyl-D-alanine ligase(ADP-forming) (EC 6.3.2.10, 6.3.2.15), encoded by CDA50731.1.
- L-2-Amino-6-oxopimelate => tetrahydrodipicolinate + H2O + H+ in the cytosol. rxn03012 (EC 3.5.99.-), no gene assigned.

Genes: CDA50997.1, CDA52898.1, CDA50731.1, CDA51341.1